One subsystem of E. coli iJR904 (bioasp/meneco-pp), a genome-scale metabolic model of an organism or community that the file does not name: 6 reactions.
The model file names no subsystems; reactions are grouped by the subsystem or pathway that their identifiers have in BiGG, VMH, KEGG or MetaCyc, so a group may be only a fragment of its pathway.

reaction | equation | compartment | EC | gene rule | PMID
L-alanine transaminase | 2-Oxoglutarate + ala-L <-> Pyruvate + glu-L | cytosol | 2.6.1.2 | - | -
D-Amino acid dehydrogenase | ala-D + FAD + H2O -> Pyruvate + FADH2 + Ammonium | cytosol | 1.4.99.1 | - | -
L-asparaginase | asn-L + H2O -> asp-L + Ammonium | cytosol | 3.5.1.1, 3.5.1.38, 3.5.5.4 | - | -
Asparagine synthase (glutamine-hydrolysing) | asp-L + ATP C10H12N5O13P3 + gln-L + H2O -> H+ + glu-L + Diphosphate + asn-L + AMP C10H12N5O7P | cytosol | 6.3.5.4 | - | -
Asparagine synthetase | asp-L + ATP C10H12N5O13P3 + Ammonium -> H+ + Diphosphate + asn-L + AMP C10H12N5O7P | cytosol | 6.3.1.1, 6.3.5.4 | - | -
L-aspartase | asp-L -> Ammonium + Fumarate | cytosol | 4.3.1.1 | - | -

Subsystem: Alanine and Aspartate Metabolism